Cardiolipin Biosynthesis CL(18:1(9Z)/18:0/14:0/18:0) (SMP0652510)

Organism: Rattus norvegicus
Category: Metabolite Pathway / Metabolic
Propagated by homology from SMP0214405

Summary
Cardiolipin (CL) is an important component of the inner mitochondrial membrane where it constitutes about 20% of the total lipid composition. It is essential for the optimal function of numerous enzymes that are involved in mitochondrial energy metabolism (Wikipedia). Cardiolipin biosynthesis occurs mainly in the mitochondria, but there also exists an alternative synthesis route for CDP-diacylglycerol that takes place in the endoplasmic reticulum. This second route may supplement this pathway. All membrane-localized enzymes are coloured dark green in the image. First, dihydroxyacetone phosphate (or glycerone phosphate) from glycolysis is used by the cytosolic enzyme glycerol-3-phosphate dehydrogenase [NAD(+)] to synthesize sn-glycerol 3-phosphate. Second, the mitochondrial outer membrane enzyme glycerol-3-phosphate acyltransferase esterifies an acyl-group to the sn-1 position of sn-glycerol 3-phosphate to form 1-acyl-sn-glycerol 3-phosphate (lysophosphatidic acid or LPA). Third, the enzyme 1-acyl-sn-glycerol-3-phosphate acyltransferase converts LPA into phosphatidic acid (PA or 1,2-diacyl-sn-glycerol 3-phosphate) by esterifying an acyl-group to the sn-2 position of the glycerol backbone. PA is then transferred to the inner mitochondrial membrane to continue cardiolipin synthesis. Fourth, magnesium-dependent phosphatidate cytidylyltransferase catalyzes the conversion of PA into CDP-diacylglycerol. Fifth, CDP-diacylglycerol--glycerol-3-phosphate 3-phosphatidyltransferase synthesizes phosphatidylglycerophosphate (PGP). Sixth, phosphatidylglycerophosphatase and protein-tyrosine phosphatase dephosphorylates PGP to form phosphatidylglycerol (PG). Last, cardiolipin synthase catalyzes the synthesis of cardiolipin by transferring a phosphatidyl group from a second CDP-diacylglycerol to PG. It requires a divalent metal cation cofactor.

References
PMID 15057822, PMID 22673903, PMID 15489334, PMID 15632090